A KEGG organism pathway
Organism: Burkholderia sp. CCGE1003 (Prokaryotes > Bacteria > Betaproteobacteria > Burkholderia) (part 5 of 10)
The steps and any description are KEGG's general ones. This genome's genes are matched to them by orthology.

Reaction sequence 71:
10. From the product of step 7: Glycine <=> Ammonia. Reaction R01221 (BC1003_3426, BC1003_1155, BC1003_1987, BC1003_5962, BC1003_3424, BC1003_3425), as in step 4 of reaction sequence 48.

Reaction sequence 72 (genes listed for only part of it):
1. Uroporphyrinogen III <=> Precorrin 2. Reaction R03194 (BC1003_0842, BC1003_1692, BC1003_5842, BC1003_0919), as in step 1 of reaction sequence 70.
2. Precorrin 2 <=> Precorrin 3A. S-Adenosyl-L-methionine + Precorrin 2 <=> S-Adenosyl-L-homocysteine + Precorrin 3A + H+ (R03948, EC 2.1.1.130). Catalysed by precorrin-2/cobalt-factor-2 C20-methyltransferase: BC1003_3741.
3. Precorrin 3A <=> Precorrin 3B. Precorrin 3A + Oxygen + NADH + H+ <=> Precorrin 3B + NAD+ + H2O (R05217, EC 1.14.13.83). Catalysed by precorrin-3B synthase: BC1003_3739.
4. Precorrin 3B <=> Precorrin 4. S-Adenosyl-L-methionine + Precorrin 3B <=> S-Adenosyl-L-homocysteine + Precorrin 4 (R05180, EC 2.1.1.131). Catalysed by cobalt-precorrin 5A hydrolase / cobalt-factor III methyltransferase / precorrin-3B C17-methyltransferase: BC1003_3742.
5. Precorrin 4 <=> Precorrin 5. S-Adenosyl-L-methionine + Precorrin 4 <=> S-Adenosyl-L-homocysteine + Precorrin 5 (R05181, EC 2.1.1.133). Catalysed by precorrin-4/cobalt-precorrin-4 C11-methyltransferase: BC1003_3735.
6. Precorrin 5 <=> Precorrin 6X. Reaction R05219. No gene is listed for this step.
7. Precorrin 6X <=> Precorrin 6Y. Precorrin 6Y + NADP+ <=> Precorrin 6X + NADPH + H+ (R05150, EC 1.3.1.54). Catalysed by precorrin-6A/cobalt-precorrin-6A reductase: BC1003_3736.
8. Precorrin 6Y <=> Precorrin 8X. 2 S-Adenosyl-L-methionine + Precorrin 6Y <=> 2 S-Adenosyl-L-homocysteine + Precorrin 8X + CO2 (R05149, EC 2.1.1.132). Catalysed by precorrin-6B C5,15-methyltransferase / cobalt-precorrin-6B C5,C15-methyltransferase: BC1003_3738.
9. Precorrin 8X <=> Hydrogenobyrinate (R05177, EC 5.4.99.61). Catalysed by precorrin-8X/cobalt-precorrin-8 methylmutase: BC1003_3740.
10. Hydrogenobyrinate <=> Hydrogenobyrinate a,c diamide. Hydrogenobyrinate + 2 L-Glutamine + 2 ATP + 2 H2O <=> Hydrogenobyrinate a,c diamide + 2 Orthophosphate + 2 L-Glutamate + 2 ADP (R05224, EC 6.3.5.9). Catalysed by cobyrinic acid a,c-diamide synthase: BC1003_5839.
11. Hydrogenobyrinate a,c diamide <=> Cob(II)yrinate a,c diamide. Hydrogenobyrinate a,c diamide + Cobalt ion + ATP + H2O <=> Cob(II)yrinate a,c diamide + Orthophosphate + ADP + H+ (R05227, EC 6.6.1.2). Catalysed by cobaltochelatase CobN: BC1003_5844.

Reaction sequence 73 (genes listed for only part of it):
1. UDP-N-acetyl-alpha-D-glucosamine <=> UDP-3-O-(3-hydroxytetradecanoyl)-N-acetylglucosamine. (3R)-3-Hydroxytetradecanoyl-[acyl-carrier protein] + UDP-N-acetyl-alpha-D-glucosamine <=> Acyl-carrier protein + UDP-3-O-(3-hydroxytetradecanoyl)-N-acetylglucosamine (R04567, EC 2.3.1.129). Catalysed by UDP-N-acetylglucosamine acyltransferase: BC1003_1300.
2. UDP-3-O-(3-hydroxytetradecanoyl)-N-acetylglucosamine <=> UDP-3-O-(3-hydroxytetradecanoyl)-D-glucosamine. UDP-3-O-(3-hydroxytetradecanoyl)-N-acetylglucosamine + H2O <=> UDP-3-O-(3-hydroxytetradecanoyl)-D-glucosamine + Acetate (R04587, EC 3.5.1.108). Catalysed by UDP-3-O-[3-hydroxymyristoyl] N-acetylglucosamine deacetylase: BC1003_3049.
3. UDP-3-O-(3-hydroxytetradecanoyl)-D-glucosamine <=> UDP-2,3-bis(3-hydroxytetradecanoyl)glucosamine. UDP-3-O-(3-hydroxytetradecanoyl)-D-glucosamine + (3R)-3-Hydroxytetradecanoyl-[acyl-carrier protein] <=> UDP-2,3-bis(3-hydroxytetradecanoyl)glucosamine + Acyl-carrier protein (R04550, EC 2.3.1.191). Catalysed by UDP-3-O-[3-hydroxymyristoyl] glucosamine N-acyltransferase: BC1003_1298.
4. UDP-2,3-bis(3-hydroxytetradecanoyl)glucosamine <=> Lipid X. UDP-2,3-bis(3-hydroxytetradecanoyl)glucosamine + H2O <=> UMP + Lipid X (R04549, EC 3.6.1.54). Catalysed by UDP-2,3-diacylglucosamine hydrolase: BC1003_1231.
5. UDP-2,3-bis(3-hydroxytetradecanoyl)glucosamine + Lipid X <=> Lipid A disaccharide. UDP-2,3-bis(3-hydroxytetradecanoyl)glucosamine + Lipid X <=> UDP + Lipid A disaccharide (R04606, EC 2.4.1.182). Catalysed by lipid-A-disaccharide synthase: BC1003_1301.
6. Lipid A disaccharide <=> 2,3,2'3'-Tetrakis(3-hydroxytetradecanoyl)-D-glucosaminyl-1,6-beta-D-glucosamine 1,4'-bisphosphate. ATP + Lipid A disaccharide <=> ADP + 2,3,2'3'-Tetrakis(3-hydroxytetradecanoyl)-D-glucosaminyl-1,6-beta-D-glucosamine 1,4'-bisphosphate (R04657, EC 2.7.1.130). Catalysed by tetraacyldisaccharide 4'-kinase: BC1003_2782.
7. 2,3,2'3'-Tetrakis(3-hydroxytetradecanoyl)-D-glucosaminyl-1,6-beta-D-glucosamine 1,4'-bisphosphate <=> 3-Deoxy-D-manno-octulosonyl-lipid IV(A). 2,3,2'3'-Tetrakis(3-hydroxytetradecanoyl)-D-glucosaminyl-1,6-beta-D-glucosamine 1,4'-bisphosphate + CMP-3-deoxy-D-manno-octulosonate <=> 3-Deoxy-D-manno-octulosonyl-lipid IV(A) + CMP (R04658, EC 2.4.99.12). Catalysed by 3-deoxy-D-manno-octulosonic-acid transferase: BC1003_0805.
8. 3-Deoxy-D-manno-octulosonyl-lipid IV(A) <=> KDO2-lipid IVA. 3-Deoxy-D-manno-octulosonyl-lipid IV(A) + CMP-3-deoxy-D-manno-octulosonate <=> KDO2-lipid IVA + CMP (R05074, EC 2.4.99.13). Catalysed by 3-deoxy-D-manno-octulosonic-acid transferase: BC1003_0805.
9. KDO2-lipid IVA <=> Lauroyl-KDO2-lipid IV(A). Dodecanoyl-[acyl-carrier protein] + KDO2-lipid IVA <=> Lauroyl-KDO2-lipid IV(A) + Acyl-carrier protein (R05146, EC 2.3.1.241). Catalysed by Kdo2-lipid IVA lauroyltransferase/acyltransferase: BC1003_0114.
10. Lauroyl-KDO2-lipid IV(A) <=> KDO2-lipid A. Reaction R05075. No gene is listed for this step.

Reaction sequence 74 (genes listed for only part of it):
1. Acetyl-CoA <=> Pyruvate. Reaction R01196. No gene is listed for this step.
2. Pyruvate <=> Phosphoenolpyruvate. ATP + Pyruvate + H2O <=> AMP + Phosphoenolpyruvate + Orthophosphate (R00199, EC 2.7.9.2). Catalysed by pyruvate, water dikinase: BC1003_1305, BC1003_4738.
3. Phosphoenolpyruvate <=> Oxaloacetate. Orthophosphate + Oxaloacetate <=> H2O + Phosphoenolpyruvate + CO2 (R00345, EC 4.1.1.31). Catalysed by phosphoenolpyruvate carboxylase: BC1003_0917.
4. Oxaloacetate <=> (S)-Malate. Reaction R00342 (BC1003_4608), as in step 10 of reaction sequence 4.
5. (S)-Malate <=> Fumarate. Reaction R01082 (BC1003_2253, BC1003_6051, BC1003_6050, BC1003_2553), as in step 9 of reaction sequence 4.
6. Fumarate <=> Succinate. Reaction R02164 (BC1003_4497, BC1003_4604, BC1003_4498, BC1003_4603, BC1003_4495, BC1003_4606, BC1003_4496, BC1003_4605), as in step 8 of reaction sequence 4.
7. Succinate <=> Succinyl-CoA. Reaction R00405 (BC1003_2877, BC1003_2878), as in step 7 of reaction sequence 4.
8. Succinyl-CoA <=> Succinate semialdehyde. Reaction R09280. No gene is listed for this step.
9. Succinate semialdehyde <=> 4-Hydroxybutanoic acid. Reaction R09281. No gene is listed for this step.
10. 4-Hydroxybutanoic acid <=> 4-Hydroxybutyryl-CoA. Reaction R09279. No gene is listed for this step.
11. 4-Hydroxybutyryl-CoA <=> Crotonoyl-CoA. Reaction R10782. No gene is listed for this step.
12. Crotonoyl-CoA <=> (S)-3-Hydroxybutanoyl-CoA. Reaction R03026 (BC1003_3071), as in step 26 of reaction sequence 2.
13. (S)-3-Hydroxybutanoyl-CoA <=> Acetoacetyl-CoA. Reaction R01975 (BC1003_0387, BC1003_1055, BC1003_1640), as in step 27 of reaction sequence 2.
14. Acetoacetyl-CoA <=> Acetyl-CoA. Reaction R00238 (BC1003_0202, BC1003_0698, BC1003_1557, BC1003_1562, BC1003_1641, BC1003_1956, BC1003_5944, BC1003_0388, BC1003_4728), as in step 28 of reaction sequence 2.

Reaction sequence 75 (genes listed for only part of it):
1. GTP <=> 2,5-Diamino-6-(5-phospho-D-ribosylamino)pyrimidin-4(3H)-one. GTP + 4 H2O <=> Formate + 2,5-Diamino-6-(5-phospho-D-ribosylamino)pyrimidin-4(3H)-one + 2 Orthophosphate (R00425, EC 3.5.4.25). Catalysed by GTP cyclohydrolase II: BC1003_5780; 3,4-dihydroxy 2-butanone 4-phosphate synthase / GTP cyclohydrolase II: BC1003_2690.
2. 2,5-Diamino-6-(5-phospho-D-ribosylamino)pyrimidin-4(3H)-one <=> 5-Amino-6-(5'-phosphoribosylamino)uracil. 2,5-Diamino-6-(5-phospho-D-ribosylamino)pyrimidin-4(3H)-one + H2O <=> 5-Amino-6-(5'-phosphoribosylamino)uracil + Ammonia (R03459, EC 3.5.4.26). Catalysed by diaminohydroxyphosphoribosylaminopyrimidine deaminase / 5-amino-6-(5-phosphoribosylamino)uracil reductase: BC1003_2688.
3. 5-Amino-6-(5'-phosphoribosylamino)uracil <=> 5-Amino-6-(5'-phospho-D-ribitylamino)uracil. 5-Amino-6-(5'-phospho-D-ribitylamino)uracil + NADP+ <=> 5-Amino-6-(5'-phosphoribosylamino)uracil + NADPH + H+ (R03458, EC 1.1.1.193). Catalysed by diaminohydroxyphosphoribosylaminopyrimidine deaminase / 5-amino-6-(5-phosphoribosylamino)uracil reductase: BC1003_2688.
4. 5-Amino-6-(5'-phospho-D-ribitylamino)uracil <=> 5-Amino-6-(1-D-ribitylamino)uracil. Reaction R07280. No gene is listed for this step.
5. New starting compound: D-Ribulose 5-phosphate <=> L-3,4-Dihydroxybutan-2-one 4-phosphate. D-Ribulose 5-phosphate <=> L-3,4-Dihydroxybutan-2-one 4-phosphate + Formate (R07281, EC 4.1.99.12). Catalysed by 3,4-dihydroxy 2-butanone 4-phosphate synthase: BC1003_2907; 3,4-dihydroxy 2-butanone 4-phosphate synthase / GTP cyclohydrolase II: BC1003_2690.
6. 5-Amino-6-(1-D-ribitylamino)uracil + L-3,4-Dihydroxybutan-2-one 4-phosphate <=> 6,7-Dimethyl-8-(D-ribityl)lumazine. 5-Amino-6-(1-D-ribitylamino)uracil + L-3,4-Dihydroxybutan-2-one 4-phosphate <=> 6,7-Dimethyl-8-(D-ribityl)lumazine + 2 H2O + Orthophosphate (R04457, EC 2.5.1.78). Catalysed by 6,7-dimethyl-8-ribityllumazine synthase: BC1003_2691.
7. 6,7-Dimethyl-8-(D-ribityl)lumazine <=> Riboflavin. 2 6,7-Dimethyl-8-(D-ribityl)lumazine <=> Riboflavin + 5-Amino-6-(1-D-ribitylamino)uracil (R00066, EC 2.5.1.9). Catalysed by riboflavin synthase: BC1003_2689.
8. Riboflavin <=> FMN. ATP + Riboflavin <=> ADP + FMN (R00549, EC 2.7.1.26). Catalysed by riboflavin kinase / FMN adenylyltransferase: BC1003_2742.
9. FMN <=> FAD. ATP + FMN <=> Diphosphate + FAD (R00161, EC 2.7.7.2). Catalysed by riboflavin kinase / FMN adenylyltransferase: BC1003_2742.

Reaction sequence 76 (genes listed for only part of it):
1. L-Aspartate <=> 4-Phospho-L-aspartate. Reaction R00480 (BC1003_1239), as in step 1 of reaction sequence 11.
2. 4-Phospho-L-aspartate <=> L-Aspartate 4-semialdehyde. Reaction R02291 (BC1003_4593), as in step 2 of reaction sequence 11.
3. L-Aspartate 4-semialdehyde <=> L-Homoserine. Reaction R01773 (BC1003_1520), as in step 3 of reaction sequence 27. Alternatively: Reaction R01775 (BC1003_1520), as in step 3 of reaction sequence 27.
4. L-Homoserine <=> O-Succinyl-L-homoserine. Succinyl-CoA + L-Homoserine <=> CoA + O-Succinyl-L-homoserine (R01777, EC 2.3.1.46). Catalysed by homoserine O-acetyltransferase/O-succinyltransferase: BC1003_0097.
5. O-Succinyl-L-homoserine <=> L-Cystathionine. Reaction R03260. No gene is listed for this step.
6. From the product of step 3: L-Homoserine <=> O-Phospho-L-homoserine. Reaction R01771 (BC1003_4554), as in step 4 of reaction sequence 27.
7. O-Phospho-L-homoserine <=> L-Cystathionine. Reaction R13363. No gene is listed for this step.
8. L-Cystathionine <=> L-Homocysteine. L-Cystathionine + H2O <=> L-Homocysteine + Ammonia + Pyruvate (R01286, EC 4.4.1.13). Catalysed by cysteine-S-conjugate beta-lyase: BC1003_1564.
9. L-Homocysteine <=> L-Methionine. 5-Methyltetrahydrofolate + L-Homocysteine <=> Tetrahydrofolate + L-Methionine (R00946, EC 2.1.1.13). Catalysed by 5-methyltetrahydrofolate--homocysteine methyltransferase: BC1003_0215, BC1003_0216.

Reaction sequence 77 (genes listed for only part of it):
1. D-Glyceraldehyde 3-phosphate + Pyruvate <=> 1-Deoxy-D-xylulose 5-phosphate. Pyruvate + D-Glyceraldehyde 3-phosphate <=> 1-Deoxy-D-xylulose 5-phosphate + CO2 (R05636, EC 2.2.1.7). Catalysed by 1-deoxy-D-xylulose-5-phosphate synthase: BC1003_4540.
2. 1-Deoxy-D-xylulose 5-phosphate <=> 2-C-Methyl-D-erythritol 4-phosphate. 2-C-Methyl-D-erythritol 4-phosphate + NADP+ <=> 1-Deoxy-D-xylulose 5-phosphate + NADPH + H+ (R05688, EC 1.1.1.267). Catalysed by 1-deoxy-D-xylulose-5-phosphate reductoisomerase: BC1003_1294.
3. 2-C-Methyl-D-erythritol 4-phosphate <=> 4-(Cytidine 5'-diphospho)-2-C-methyl-D-erythritol. 2-C-Methyl-D-erythritol 4-phosphate + CTP <=> 4-(Cytidine 5'-diphospho)-2-C-methyl-D-erythritol + Diphosphate (R05633, EC 2.7.7.60). Catalysed by 2-C-methyl-D-erythritol 4-phosphate cytidylyltransferase: BC1003_1586.
4. 4-(Cytidine 5'-diphospho)-2-C-methyl-D-erythritol <=> 2-Phospho-4-(cytidine 5'-diphospho)-2-C-methyl-D-erythritol. 4-(Cytidine 5'-diphospho)-2-C-methyl-D-erythritol + ATP <=> 2-Phospho-4-(cytidine 5'-diphospho)-2-C-methyl-D-erythritol + ADP (R05634, EC 2.7.1.148). Catalysed by 4-diphosphocytidyl-2-C-methyl-D-erythritol kinase: BC1003_0312.
5. 2-Phospho-4-(cytidine 5'-diphospho)-2-C-methyl-D-erythritol <=> 2-C-Methyl-D-erythritol 2,4-cyclodiphosphate. 2-Phospho-4-(cytidine 5'-diphospho)-2-C-methyl-D-erythritol <=> 2-C-Methyl-D-erythritol 2,4-cyclodiphosphate + CMP (R05637, EC 4.6.1.12). Catalysed by 2-C-methyl-D-erythritol 2,4-cyclodiphosphate synthase: BC1003_1587.
6. 2-C-Methyl-D-erythritol 2,4-cyclodiphosphate <=> 1-Hydroxy-2-methyl-2-butenyl 4-diphosphate. 2-C-Methyl-D-erythritol 2,4-cyclodiphosphate + 2 Reduced ferredoxin <=> 1-Hydroxy-2-methyl-2-butenyl 4-diphosphate + H2O + 2 Oxidized ferredoxin (R08689, EC 1.17.7.1). Catalysed by (E)-4-hydroxy-3-methylbut-2-enyl-diphosphate synthase: BC1003_1204. Alternatively: 1-Hydroxy-2-methyl-2-butenyl 4-diphosphate + H2O + Oxidized flavodoxin <=> 2-C-Methyl-D-erythritol 2,4-cyclodiphosphate + Reduced flavodoxin (R10859, EC 1.17.7.3). Catalysed by (E)-4-hydroxy-3-methylbut-2-enyl-diphosphate synthase: BC1003_1204.
7. 1-Hydroxy-2-methyl-2-butenyl 4-diphosphate <=> Isopentenyl diphosphate. 1-Hydroxy-2-methyl-2-butenyl 4-diphosphate + 2 Reduced ferredoxin + 2 H+ <=> Isopentenyl diphosphate + 2 Oxidized ferredoxin + H2O (R05884, EC 1.17.7.4). Catalysed by 4-hydroxy-3-methylbut-2-en-1-yl diphosphate reductase: BC1003_2730, BC1003_4517.
8. Isopentenyl diphosphate <=> Dimethylallyl diphosphate. Reaction R01123. No gene is listed for this step.

Reaction sequence 78:
1. L-Glutamine <=> Carbamoyl phosphate. 2 ATP + L-Glutamine + HCO3- + H2O <=> 2 ADP + Orthophosphate + L-Glutamate + Carbamoyl phosphate (R00575, EC 6.3.5.5). Catalysed by carbamoyl-phosphate synthase large subunit: BC1003_2476; carbamoyl-phosphate synthase small subunit: BC1003_2477.
2. Carbamoyl phosphate <=> N-Carbamoyl-L-aspartate. Carbamoyl phosphate + L-Aspartate <=> Orthophosphate + N-Carbamoyl-L-aspartate (R01397, EC 2.1.3.2). Catalysed by aspartate carbamoyltransferase catalytic subunit: BC1003_0742, BC1003_4133.
3. N-Carbamoyl-L-aspartate <=> (S)-Dihydroorotate. (S)-Dihydroorotate + H2O <=> N-Carbamoyl-L-aspartate (R01993, EC 3.5.2.3). Catalysed by dihydroorotase: BC1003_0743, BC1003_2938, BC1003_5005.
4. (S)-Dihydroorotate <=> Orotate. (S)-Dihydroorotate + Quinone <=> Orotate + Hydroquinone (R01868, EC 1.3.5.2). Catalysed by dihydroorotate dehydrogenase: BC1003_1451. Alternatively: (S)-Dihydroorotate + NAD+ <=> Orotate + H+ + NADH (R01869, EC 1.3.1.14). Catalysed by dihydroorotate dehydrogenase electron transfer subunit: BC1003_5002; dihydroorotate dehydrogenase (NAD+) catalytic subunit: BC1003_5003.
5. Orotate + 5-Phospho-alpha-D-ribose 1-diphosphate <=> Orotidine 5'-phosphate. Orotidine 5'-phosphate + Diphosphate <=> Orotate + 5-Phospho-alpha-D-ribose 1-diphosphate (R01870, EC 2.4.2.10). Catalysed by orotate phosphoribosyltransferase: BC1003_3272.
6. Orotidine 5'-phosphate <=> UMP. Orotidine 5'-phosphate <=> UMP + CO2 (R00965, EC 4.1.1.23). Catalysed by orotidine-5'-phosphate decarboxylase: BC1003_2979.

Reaction sequence 79 (genes listed for only part of it):
1. Malonyl-[acyl-carrier protein] <=> Malonyl-[acp] methyl ester. S-Adenosyl-L-methionine + Malonyl-[acyl-carrier protein] <=> S-Adenosyl-L-homocysteine + Malonyl-[acp] methyl ester (R09543, EC 2.1.1.197). Catalysed by malonyl-CoA O-methyltransferase: BC1003_0276.
2. Malonyl-[acp] methyl ester <=> 3-Ketoglutaryl-[acp] methyl ester. Malonyl-[acp] methyl ester + Malonyl-[acyl-carrier protein] <=> 3-Ketoglutaryl-[acp] methyl ester + CO2 + Acyl-carrier protein (R10115, EC 2.3.1.179, 2.3.1.41). Catalysed by 3-oxoacyl-[acyl-carrier-protein] synthase I: BC1003_2647, BC1003_2651; 3-oxoacyl-[acyl-carrier-protein] synthase II: BC1003_2516, BC1003_2648.
3. 3-Ketoglutaryl-[acp] methyl ester <=> 3-Hydroxyglutaryl-[acp] methyl ester. 3-Ketoglutaryl-[acp] methyl ester + NADPH + H+ <=> 3-Hydroxyglutaryl-[acp] methyl ester + NADP+ (R10116, EC 1.1.1.100). Catalysed by 3-oxoacyl-[acyl-carrier protein] reductase: BC1003_0715, BC1003_0924, BC1003_1326, BC1003_1812, BC1003_1954, BC1003_2208, BC1003_2361, BC1003_2518, BC1003_2649, BC1003_3397, BC1003_3531, BC1003_3577, BC1003_3578, BC1003_3821, BC1003_3888, BC1003_5041.
4. 3-Hydroxyglutaryl-[acp] methyl ester <=> Enoylglutaryl-[acp] methyl ester. 3-Hydroxyglutaryl-[acp] methyl ester <=> Enoylglutaryl-[acp] methyl ester + H2O (R10117, EC 4.2.1.59). Catalysed by 3-hydroxyacyl-[acyl-carrier-protein] dehydratase: BC1003_1299, BC1003_3400.
5. Enoylglutaryl-[acp] methyl ester <=> Glutaryl-[acp] methyl ester. Reaction R10118. No gene is listed for this step.
6. Glutaryl-[acp] methyl ester <=> 3-Ketopimeloyl-[acp] methyl ester. Glutaryl-[acp] methyl ester + Malonyl-[acyl-carrier protein] <=> 3-Ketopimeloyl-[acp] methyl ester + CO2 + Acyl-carrier protein (R10119, EC 2.3.1.179, 2.3.1.41). Catalysed by 3-oxoacyl-[acyl-carrier-protein] synthase I: BC1003_2647, BC1003_2651; 3-oxoacyl-[acyl-carrier-protein] synthase II: BC1003_2516, BC1003_2648.
7. 3-Ketopimeloyl-[acp] methyl ester <=> 3-Hydroxypimeloyl-[acp] methyl ester. 3-Ketopimeloyl-[acp] methyl ester + NADPH + H+ <=> 3-Hydroxypimeloyl-[acp] methyl ester + NADP+ (R10120, EC 1.1.1.100). Catalysed by 3-oxoacyl-[acyl-carrier protein] reductase: BC1003_0715, BC1003_0924, BC1003_1326, BC1003_1812, BC1003_1954, BC1003_2208, BC1003_2361, BC1003_2518, BC1003_2649, BC1003_3397, BC1003_3531, BC1003_3577, BC1003_3578, BC1003_3821, BC1003_3888, BC1003_5041.
8. 3-Hydroxypimeloyl-[acp] methyl ester <=> Enoylpimeloyl-[acp] methyl ester. 3-Hydroxypimeloyl-[acp] methyl ester <=> Enoylpimeloyl-[acp] methyl ester + H2O (R10121, EC 4.2.1.59). Catalysed by 3-hydroxyacyl-[acyl-carrier-protein] dehydratase: BC1003_1299, BC1003_3400.
9. Enoylpimeloyl-[acp] methyl ester <=> Pimeloyl-[acyl-carrier protein] methyl ester. Reaction R10122. No gene is listed for this step.
10. Pimeloyl-[acyl-carrier protein] methyl ester <=> Pimeloyl-[acyl-carrier protein]. Reaction R09725. No gene is listed for this step.

Reaction sequence 80 (genes listed for only part of it):
1. Phenylacetic acid <=> Phenylacetyl-CoA. ATP + Phenylacetic acid + CoA <=> AMP + Diphosphate + Phenylacetyl-CoA (R02539, EC 6.2.1.30). Catalysed by phenylacetate-CoA ligase: BC1003_3076.
2. Phenylacetyl-CoA <=> 2-(1,2-Epoxy-1,2-dihydrophenyl)acetyl-CoA. Phenylacetyl-CoA + Oxygen + NADPH + H+ <=> 2-(1,2-Epoxy-1,2-dihydrophenyl)acetyl-CoA + H2O + NADP+ (R09838, EC 1.14.13.149). Catalysed by ring-1,2-phenylacetyl-CoA epoxidase subunit PaaA: BC1003_3259; ring-1,2-phenylacetyl-CoA epoxidase subunit PaaB: BC1003_3260; ring-1,2-phenylacetyl-CoA epoxidase subunit PaaC: BC1003_3261; ring-1,2-phenylacetyl-CoA epoxidase subunit PaaD: BC1003_3262; ring-1,2-phenylacetyl-CoA epoxidase subunit PaaE: BC1003_3263.
3. 2-(1,2-Epoxy-1,2-dihydrophenyl)acetyl-CoA <=> 2-Oxepin-2(3H)-ylideneacetyl-CoA (R09837, EC 5.3.3.18). Catalysed by 2-(1,2-epoxy-1,2-dihydrophenyl)acetyl-CoA isomerase: BC1003_3074.
4. 2-Oxepin-2(3H)-ylideneacetyl-CoA <=> 3-Oxo-5,6-dehydrosuberyl-CoA semialdehyde. Reaction R09836. No gene is listed for this step.
5. 3-Oxo-5,6-dehydrosuberyl-CoA semialdehyde <=> 3-Oxo-5,6-dehydrosuberyl-CoA. Reaction R09820. No gene is listed for this step.
6. 3-Oxo-5,6-dehydrosuberyl-CoA <=> 5-Carboxy-2-pentenoyl-CoA. 3-Oxo-5,6-dehydrosuberyl-CoA + CoA <=> 5-Carboxy-2-pentenoyl-CoA + Acetyl-CoA (R09839, EC 2.3.1.223). Catalysed by 2-(1,2-epoxy-1,2-dihydrophenyl)acetyl-CoA isomerase: BC1003_3074.
7. 5-Carboxy-2-pentenoyl-CoA <=> (3S)-3-Hydroxyadipyl-CoA. 5-Carboxy-2-pentenoyl-CoA + H2O <=> (3S)-3-Hydroxyadipyl-CoA (R06942, EC 4.2.1.17). Catalysed by enoyl-CoA hydratase: BC1003_3071.
8. (3S)-3-Hydroxyadipyl-CoA <=> 3-Oxoadipyl-CoA. (3S)-3-Hydroxyadipyl-CoA + NAD+ <=> 3-Oxoadipyl-CoA + NADH + H+ (R06941, EC 1.1.1.157). Catalysed by 3-hydroxybutyryl-CoA dehydrogenase: BC1003_2292, BC1003_4645.
9. 3-Oxoadipyl-CoA <=> Succinyl-CoA. Succinyl-CoA + Acetyl-CoA <=> CoA + 3-Oxoadipyl-CoA (R00829, EC 2.3.1.16). Catalysed by acetyl-CoA acyltransferase: BC1003_1641, BC1003_0388, BC1003_4728.

Reaction sequence 81 (genes listed for only part of it):
1. L-Tryptophan <=> L-Formylkynurenine. L-Tryptophan + Oxygen <=> L-Formylkynurenine (R00678, EC 1.13.11.11). Catalysed by tryptophan 2,3-dioxygenase: BC1003_2815, BC1003_4450.
2. L-Formylkynurenine <=> L-Kynurenine. L-Formylkynurenine + H2O <=> Formate + L-Kynurenine (R01959, EC 3.5.1.9). Catalysed by arylformamidase: BC1003_4449; arylformamidase: BC1003_2813.
3. L-Kynurenine <=> 3-Hydroxy-L-kynurenine. Reaction R01960. No gene is listed for this step.
4. 3-Hydroxy-L-kynurenine <=> 3-Hydroxyanthranilate. 3-Hydroxy-L-kynurenine + H2O <=> 3-Hydroxyanthranilate + L-Alanine (R02668, EC 3.7.1.3). Catalysed by kynureninase: BC1003_2814, BC1003_3995, BC1003_4451.
5. 3-Hydroxyanthranilate <=> 2-Amino-3-carboxymuconate semialdehyde. Reaction R02665. No gene is listed for this step.
6. 2-Amino-3-carboxymuconate semialdehyde <=> Quinolinate. Quinolinate + H2O <=> 2-Amino-3-carboxymuconate semialdehyde (R04293). Non-enzymatic.
7. Quinolinate <=> Nicotinate D-ribonucleotide. Reaction R03348 (BC1003_2736), as in step 3 of reaction sequence 18.
8. Nicotinate D-ribonucleotide <=> Deamino-NAD+. Reaction R03005 (BC1003_2366), as in step 4 of reaction sequence 18.
9. Deamino-NAD+ <=> NAD+. Reaction R00189 (BC1003_3917), as in step 5 of reaction sequence 18. Alternatively: Reaction R00257 (BC1003_0930, BC1003_4042), as in step 5 of reaction sequence 18.

Reaction sequence 82 (genes listed for only part of it):
1. L-Leucine <=> 4-Methyl-2-oxopentanoate. L-Leucine + 2-Oxoglutarate <=> 4-Methyl-2-oxopentanoate + L-Glutamate (R01090, EC 2.6.1.42). Catalysed by branched-chain amino acid aminotransferase: BC1003_2866.
2. 4-Methyl-2-oxopentanoate + Enzyme N6-(lipoyl)lysine => [Dihydrolipoyllysine-residue (2-methylpropanoyl)transferase] S-(3-methylbutanoyl)dihydrolipoyllysine. Reaction R07601 then R07602. No gene is listed for this step.
3. [Dihydrolipoyllysine-residue (2-methylpropanoyl)transferase] S-(3-methylbutanoyl)dihydrolipoyllysine <=> 3-Methylbutanoyl-CoA + Enzyme N6-(dihydrolipoyl)lysine. Reaction R04097. No gene is listed for this step.
4. Enzyme N6-(dihydrolipoyl)lysine <=> Enzyme N6-(lipoyl)lysine. Reaction R07618 (BC1003_1155, BC1003_1987, BC1003_5962), as in step 6 of reaction sequence 4.
5. From the product of step 3: 3-Methylbutanoyl-CoA <=> 3-Methylcrotonyl-CoA. 3-Methylbutanoyl-CoA + FAD <=> 3-Methylcrotonyl-CoA + FADH2 (R04095, EC 1.3.8.4, 1.3.8.7). Catalysed by acyl-CoA dehydrogenase: BC1003_1434, BC1003_2296, BC1003_4832; isovaleryl-CoA dehydrogenase: BC1003_5409.
6. 3-Methylcrotonyl-CoA <=> 3-Methylglutaconyl-CoA. ATP + 3-Methylcrotonyl-CoA + HCO3- <=> ADP + Orthophosphate + 3-Methylglutaconyl-CoA (R04138, EC 6.4.1.4). Catalysed by 3-methylcrotonyl-CoA carboxylase alpha subunit: BC1003_5412; 3-methylcrotonyl-CoA carboxylase beta subunit: BC1003_5410.
7. 3-Methylglutaconyl-CoA <=> (S)-3-Hydroxy-3-methylglutaryl-CoA. (S)-3-Hydroxy-3-methylglutaryl-CoA <=> 3-Methylglutaconyl-CoA + H2O (R02085, EC 4.2.1.18). Catalysed by methylglutaconyl-CoA hydratase: BC1003_5411.
8. (S)-3-Hydroxy-3-methylglutaryl-CoA <=> Acetoacetate. (S)-3-Hydroxy-3-methylglutaryl-CoA <=> Acetyl-CoA + Acetoacetate (R01360, EC 4.1.3.4). Catalysed by hydroxymethylglutaryl-CoA lyase: BC1003_0190, BC1003_0537, BC1003_4698.

Reaction sequence 83 (genes listed for only part of it):
1. Sulfur-carrier protein <=> Adenylyl-[sulfur-carrier protein]. Reaction R07459. No gene is listed for this step.
2. Adenylyl-[sulfur-carrier protein] <=> Thiocarboxy-[sulfur-carrier protein]. Reaction R07461. No gene is listed for this step.
3. New starting compound: Glycine <=> Iminoglycine. Glycine + Oxygen <=> Iminoglycine + Hydrogen peroxide (R07463, EC 1.4.3.19). Catalysed by glycine oxidase: BC1003_3175.
4. 1-Deoxy-D-xylulose 5-phosphate + Iminoglycine + Thiocarboxy-[sulfur-carrier protein] <=> 2-[(2R,5Z)-2-Carboxy-4-methylthiazol-5(2H)-ylidene]ethyl phosphate. 1-Deoxy-D-xylulose 5-phosphate + Iminoglycine + Thiocarboxy-[sulfur-carrier protein] <=> 2-[(2R,5Z)-2-Carboxy-4-methylthiazol-5(2H)-ylidene]ethyl phosphate + Sulfur-carrier protein + 2 H2O (R10247, EC 2.8.1.10). Catalysed by thiazole synthase: BC1003_3173.
5. 2-[(2R,5Z)-2-Carboxy-4-methylthiazol-5(2H)-ylidene]ethyl phosphate <=> 2-(2-Carboxy-4-methylthiazol-5-yl)ethyl phosphate. Reaction R09977. No gene is listed for this step.
6. New starting compound: Aminoimidazole ribotide <=> 4-Amino-2-methyl-5-(phosphooxymethyl)pyrimidine. Aminoimidazole ribotide + S-Adenosyl-L-methionine <=> 4-Amino-2-methyl-5-(phosphooxymethyl)pyrimidine + 5'-Deoxyadenosine + L-Methionine + Formate + CO (R03472, EC 4.1.99.17). Catalysed by phosphomethylpyrimidine synthase: BC1003_1090.
7. 4-Amino-2-methyl-5-(phosphooxymethyl)pyrimidine <=> 4-Amino-5-hydroxymethyl-2-methylpyrimidine diphosphate. ATP + 4-Amino-2-methyl-5-(phosphooxymethyl)pyrimidine <=> ADP + 4-Amino-5-hydroxymethyl-2-methylpyrimidine diphosphate (R04509, EC 2.7.4.7). Catalysed by hydroxymethylpyrimidine/phosphomethylpyrimidine kinase: BC1003_0736, BC1003_1265.
8. 4-Amino-5-hydroxymethyl-2-methylpyrimidine diphosphate + 2-(2-Carboxy-4-methylthiazol-5-yl)ethyl phosphate <=> Thiamin monophosphate. 4-Amino-5-hydroxymethyl-2-methylpyrimidine diphosphate + 2-(2-Carboxy-4-methylthiazol-5-yl)ethyl phosphate <=> Thiamin monophosphate + Diphosphate + CO2 (R10712, EC 2.5.1.3). Catalysed by thiamine-phosphate pyrophosphorylase: BC1003_3172.
9. Thiamin monophosphate <=> Thiamin diphosphate. ATP + Thiamin monophosphate <=> ADP + Thiamin diphosphate (R00617, EC 2.7.4.16). Catalysed by thiamine-monophosphate kinase: BC1003_2975.

Reaction sequence 84 (genes listed for only part of it):
1. D-Erythrose 4-phosphate <=> 4-Phospho-D-erythronate. Reaction R01825. No gene is listed for this step.
2. 4-Phospho-D-erythronate <=> 2-Oxo-3-hydroxy-4-phosphobutanoate. Reaction R04210. No gene is listed for this step.
3. 2-Oxo-3-hydroxy-4-phosphobutanoate <=> O-Phospho-4-hydroxy-L-threonine. O-Phospho-4-hydroxy-L-threonine + 2-Oxoglutarate <=> 2-Oxo-3-hydroxy-4-phosphobutanoate + L-Glutamate (R05085, EC 2.6.1.52). Catalysed by phosphoserine aminotransferase: BC1003_2606.
4. O-Phospho-4-hydroxy-L-threonine <=> 2-Amino-3-oxo-4-phosphonooxybutyrate. O-Phospho-4-hydroxy-L-threonine + NAD+ <=> 2-Amino-3-oxo-4-phosphonooxybutyrate + NADH + H+ (R05681, EC 1.1.1.262). Catalysed by 4-hydroxythreonine-4-phosphate dehydrogenase: BC1003_0401.
5. 2-Amino-3-oxo-4-phosphonooxybutyrate <=> 3-Amino-2-oxopropyl phosphate. 2-Amino-3-oxo-4-phosphonooxybutyrate <=> 3-Amino-2-oxopropyl phosphate + CO2 (R07406, EC 1.1.1.262). Catalysed by 4-hydroxythreonine-4-phosphate dehydrogenase: BC1003_0401.
6. 3-Amino-2-oxopropyl phosphate <=> Pyridoxine phosphate. 3-Amino-2-oxopropyl phosphate + 1-Deoxy-D-xylulose 5-phosphate <=> Pyridoxine phosphate + Orthophosphate + 2 H2O (R05838, EC 2.6.99.2). Catalysed by pyridoxine 5-phosphate synthase: BC1003_2504.
7. Pyridoxine phosphate <=> Pyridoxal phosphate. Pyridoxine phosphate + Oxygen <=> Hydrogen peroxide + Pyridoxal phosphate (R00278, EC 1.4.3.5). Catalysed by pyridoxamine 5'-phosphate oxidase: BC1003_2807.

Reaction sequence 85 (genes listed for only part of it):
1. Xanthine <=> Urate. Reaction R02103 (BC1003_3702, BC1003_4274, BC1003_3703, BC1003_4273, BC1003_0522, BC1003_2638, BC1003_0523, BC1003_2639, BC1003_3704, BC1003_4272), as in step 7 of reaction sequence 30.
2. Urate <=> 5-Hydroxyisourate. Reaction R02106 or R09514. No gene is listed for this step.
3. 5-Hydroxyisourate <=> 5-Hydroxy-2-oxo-4-ureido-2,5-dihydro-1H-imidazole-5-carboxylate. 5-Hydroxyisourate + H2O <=> 5-Hydroxy-2-oxo-4-ureido-2,5-dihydro-1H-imidazole-5-carboxylate (R06601, EC 3.5.2.17). Catalysed by 5-hydroxyisourate hydrolase: BC1003_1923.
4. 5-Hydroxy-2-oxo-4-ureido-2,5-dihydro-1H-imidazole-5-carboxylate <=> (S)-Allantoin. 5-Hydroxy-2-oxo-4-ureido-2,5-dihydro-1H-imidazole-5-carboxylate <=> (S)-Allantoin + CO2 (R06604, EC 4.1.1.97). Catalysed by 2-oxo-4-hydroxy-4-carboxy-5-ureidoimidazoline decarboxylase: BC1003_1928.
5. (S)-Allantoin <=> Allantoate. (S)-Allantoin + H2O <=> Allantoate (R02425, EC 3.5.2.5). Catalysed by allantoinase: BC1003_1929.

This pathway is Metabolic pathways - Burkholderia sp. CCGE1003.
KEGG pathway bgf01100
